Reactions with no subsystem in an organism or community that the file does not name (part 105 of 226)
Subsystem of Universal-model-MNXref-all (YunliEricHsieh/IMIC), a genome-scale metabolic model of an organism or community that the file does not name. It holds 64337 reactions.

28873. MNXR131253_c
   H(+) + beta-D-glucose + daidzein <-> daidzein 7-O-beta-D-glucoside + H2O  (cytosol)

28874. MNXR151291_c
   daidzein 7-O-beta-D-glucoside + H2O <-> H(+) + D-glucose + daidzein  (cytosol)

28875. MNXR130602_c
   maltoheptaose <-> D-glucose + maltooligosaccharide  (cytosol)

28876. MNXR130844_c
   H(+) + D-glucopyranose 1-phosphate + ADP <-> D-glucose + ATP  (cytosol)

28877. MNXR131259_c
   D-glucose + genistein <-> Genistein 7-O-glucoside + H2O  (cytosol)

28878. MNXR131829_c
   Unknown + D-glucose <-> Torvoside A + H2O  (cytosol)

28879. MNXR131897_c
   alpha-D-glucose 6-phosphate + D-glucose <-> Isomaltose 6'-phosphate + H2O  (cytosol)

28880. MNXR132187_c
   ethanol + 4-Nitrophenyl-maltodextrin <-> D-glucose + 4-Nitrophenyl-alpha-D-maltoheptaoside-4,6-O-ethylidene  (cytosol)

28881. MNXR133727_c
   H(+) + GDP + D-glucose 6-phosphate <-> GTP + D-glucose  (cytosol)

28882. MNXR134274_c
   beta-D-glucose <-> D-glucose  (cytosol)

28883. MNXR134509_c
   D-glucose + 2-(4-hydroxyphenyl)ethanol <-> Salidroside + H2O  (cytosol)

28884. MNXR134791_c
   alpha,alpha-trehalose + phosphate <-> alpha-D-glucose 1-phosphate + D-glucose  (cytosol)

28885. MNXR120567_c
   alpha-D-glucose 1,6-bisphosphate + a phosphoglucomutase <-> alpha-D-glucose 1-phosphate + a phosphorylated phosphoglucomutase  (cytosol)

28886. MNXR132767_c
   alpha-D-glucose 1-phosphate + Amylose <-> Glycogen + phosphate  (cytosol)

28887. MNXR135018_c
   alpha-D-glucose 1-phosphate + glycogen(n-1) <-> Glycogen + phosphate  (cytosol)

28888. MNXR135832_c
   ADP-alpha-D-glucose + glycogen(n-1) <-> ADP + Glycogen  (cytosol)

28889. MNXR136010_c
   Amylose <-> Glycogen  (cytosol)

28890. MNXR136366_c
   D-glucose + glycogen(n-1) <-> Glycogen + H2O  (cytosol)

28891. MNXR137662_c
   D-glucose + ATP <-> ADP + Glycogen + phosphate  (cytosol)

28892. MNXR145022_c
   Glycogen <-> Branching glycogen  (cytosol)

28893. MNXR136341_c
   alpha-D-glucose 1-phosphate + glycogen(n-1)branch <-> Branching glycogen + phosphate  (cytosol)

28894. MNXR145021_c
   Glycogen <-> Branching glycogen  (cytosol)

28895. MNXR145038_c
   D-glucopyranose 1-phosphate <-> Branching glycogen + phosphate  (cytosol)

28896. MNXR145039_c
   alpha-D-glucose 1-phosphate <-> Branching glycogen + phosphate  (cytosol)

28897. MNXR145024_c
   D-glucose <-> Glycogen + H2O  (cytosol)

28898. MNXR145037_c
   alpha-D-glucose 1-phosphate <-> Glycogen + phosphate  (cytosol)

28899. MNXR145047_c
   ADP-alpha-D-glucose <-> ADP + Glycogen  (cytosol)

28900. MNXR172038_c
   alpha-D-glucose 6-phosphate + ATP <-> ADP + Glycogen  (cytosol)

28901. MNXR133551_c
   alpha-D-glucose 1-phosphate + alpha-1,4-(2-Deoxyglucosyl)-(glucose)4 <-> alpha-1,4-(2-Deoxyglucosyl)-(glucose)5 + phosphate  (cytosol)

28902. MNXR135119_c
   alpha-D-glucose 1-phosphate <-> phosphate  (cytosol)

28903. MNXR135458_c
   alpha-D-glucose 1-phosphate + D-glucose <-> phosphate  (cytosol)

28904. MNXR136447_c
   ADP-D-glucose + ADP <-> alpha-D-glucose 1-phosphate + ATP  (cytosol)

28905. MNXR136505_c
   D-maltose + phosphate <-> alpha-D-glucose 1-phosphate + D-glucose  (cytosol)

28906. MNXR136523_c
   alpha-D-glucose 1-phosphate + Amylose <-> amylose(n-1) + phosphate  (cytosol)

28907. MNXR136446_c
   ADP-D-glucose + amylose(n-1) <-> ADP + Amylose  (cytosol)

28908. MNXR135722_c
   alpha-maltohexaose <-> Amylose  (cytosol)

28909. MNXR151509_c
   alpha-D-glucose 1-phosphate + Amylose <-> Starch + phosphate  (cytosol)

28910. MNXR135132_c
   D-maltose + Maltodextrin <-> Starch + H2O  (cytosol)

28911. MNXR152719_c
   Starch <-> Dextrin  (cytosol)

28912. MNXR135129_c
   Dextrin <-> H2O  (cytosol)

28913. MNXR136140_c
   6 D-glucose <-> Dextrin + 5 H2O  (cytosol)

28914. MNXR145629_c
   2 D-glucose <-> Dextrin + 2 H2O  (cytosol)

28915. MNXR173473_c
   alpha-D-glucose + Amylose <-> Dextrin + H2O  (cytosol)

28916. MNXR173474_c
   D-maltose + Amylose <-> Dextrin  (cytosol)

28917. MNXR173477_c
   alpha-D-glucose 1-phosphate + Amylose <-> Dextrin + phosphate  (cytosol)

28918. MNXR173478_c
   Amylose <-> Dextrin  (cytosol)

28919. MNXR173479_c
   alpha-D-glucose <-> Dextrin + H2O  (cytosol)

28920. MNXR179746_c
   2 alpha-D-glucose <-> Dextrin + 2 H2O  (cytosol)

28921. MNXR183089_c
   Ceramide + Dextrin <-> (Glc)1(*)1(Cer)1 + H2O  (cytosol)

28922. MNXR173274_c
   alpha-maltose + Maltodextrin <-> Starch + H2O  (cytosol)

28923. MNXR173896_c
   alpha,alpha-trehalose <-> Starch + H2O  (cytosol)

28924. MNXR179702_c
   Starch <-> 2 Amylose  (cytosol)

28925. MNXR173430_c
   D-maltose <-> D-glucose + Amylose  (cytosol)

28926. MNXR135038_c
   D-glucose <-> H2O  (cytosol)

28927. MNXR135147_c
   D-glucose 6-phosphate <-> D-glucose  (cytosol)

28928. MNXR135237_c
   D-glucose + ROH <-> D-Glucoside + H2O  (cytosol)

28929. MNXR182939_c
   alpha-D-glucose + ROH <-> D-Glucoside + H2O  (cytosol)

28930. MNXR135304_c
   sucrose <-> D-glucose  (cytosol)

28931. MNXR135455_c
   beta-D-glucose 1-phosphate + D-glucose <-> phosphate  (cytosol)

28932. MNXR135462_c
   2 D-glucose <-> H2O  (cytosol)

28933. MNXR135464_c
   D-galactose + D-glucose <-> H2O  (cytosol)

28934. MNXR135470_c
   D-glucose 6-phosphate + D-glucose <-> H2O  (cytosol)

28935. MNXR136108_c
   D-glucose <-> 1,3-beta-Glucan + H2O  (cytosol)

28936. MNXR137172_c
   D-glucose + 1,3-beta-D-Glucan(n-1) <-> 1,3-beta-Glucan + H2O  (cytosol)

28937. MNXR173442_c
   alpha-D-glucose 1-phosphate <-> phosphate + 1,3-beta-Glucan  (cytosol)

28938. MNXR173461_c
   alpha-D-glucose <-> 1,3-beta-Glucan + H2O  (cytosol)

28939. MNXR173485_c
   beta-D-glucose <-> 1,3-beta-Glucan + H2O  (cytosol)

28940. MNXR136448_c
   D-glucose + amylopectin(n-1) <-> amylopectin(n) + H2O  (cytosol)

28941. MNXR136449_c
   maltodextrin(m) + amylopectin(n-m) <-> amylopectin(n) + H2O  (cytosol)

28942. MNXR136450_c
   D-maltose + amylopectin(n-2) <-> amylopectin(n) + H2O  (cytosol)

28943. MNXR136451_c
   D-glucose + amylose(n-1) <-> amylose(n) + H2O  (cytosol)

28944. MNXR136452_c
   maltodextrin(m) + amylose(n-m) <-> amylose(n) + H2O  (cytosol)

28945. MNXR136453_c
   D-maltose + amylose(n-2) <-> amylose(n) + H2O  (cytosol)

28946. MNXR136482_c
   D-glucose + glycogen(n-1) <-> glycogen(n) + H2O  (cytosol)

28947. MNXR136483_c
   glycogen(n-m) + Maltodextrin <-> glycogen(n) + H2O  (cytosol)

28948. MNXR136484_c
   D-maltose + glycogen(n-2) <-> glycogen(n) + H2O  (cytosol)

28949. MNXR136501_c
   D-glucose 6-phosphate + D-glucose <-> lichenan 6-phoshate + H2O  (cytosol)

28950. MNXR136807_c
   D-glucose + pyrroloquinoline quinone <-> H(+) + D-glucono-1,5-lactone + pyrroloquinoline quinol  (cytosol)

28951. MNXR133342_c
   H(+) + NADH + D-glucono-1,5-lactone <-> D-mannose + NAD(+)  (cytosol)

28952. MNXR101283_c
   2 D-mannose + (N-acetyl-D-glucosaminyl-(alpha-D-mannosyl)2-beta-D-mannosyl-diacetylchitobiosyl)-L-asparagine (protein) <-> (N-acetyl-D-glucosaminyl-(alpha-D-mannosyl)4-beta-D-mannosyl-diacetylchitobiosyl)-L-asparagine (protein) + 2 H2O  (cytosol)

28953. MNXR101378_c
   D-mannose + Glucosyl-(alpha-D-mannosyl)6-beta-D-mannosyl-diacetylchitobiosyl-L-asparagine (protein) <-> Glucosyl-(alpha-D-mannosyl)7-beta-D-mannosyl-diacetylchitobiosyl-L-asparagine, isoform C (protein) + H2O  (cytosol)

28954. MNXR97929_c
   alpha-D-glucosyl-(1->3)-beta-D-mannose + (alpha-D-mannosyl)6-beta-D-mannosyl-diacetylchitobiosyl-L-asparagine (protein) <-> Glucosyl-(alpha-D-mannosyl)7-beta-D-mannosyl-diacetylchitobiosyl-L-asparagine, isoform C (protein) + H2O  (cytosol)

28955. MNXR101380_c
   D-mannose + Glucosyl-(alpha-D-mannosyl)6-beta-D-mannosyl-diacetylchitobiosyl-L-asparagine (protein) <-> Glucosyl-(alpha-D-mannosyl)7-beta-D-mannosyl-diacetylchitobiosyl-L-asparagine, isoform B (protein) + H2O  (cytosol)

28956. MNXR97930_c
   alpha-D-glucosyl-(1->3)-beta-D-mannose + (alpha-D-mannosyl)6-beta-D-mannosyl-diacetylchitobiosyl-L-asparagine (protein) <-> Glucosyl-(alpha-D-mannosyl)7-beta-D-mannosyl-diacetylchitobiosyl-L-asparagine, isoform B (protein) + H2O  (cytosol)

28957. MNXR101386_c
   2 D-mannose <-> Mannobiose (beta-1,4) + H2O  (cytosol)

28958. MNXR101387_c
   D-mannose + Mannobiose (beta-1,4) <-> Mannotriose (beta-1,4) + H2O  (cytosol)

28959. MNXR101388_c
   D-mannose + Mannotriose (beta-1,4) <-> beta-D-Manp-(1->4)-beta-D-Manp-(1->4)-beta-D-Manp-(1->4)-D-Manp + H2O  (cytosol)

28960. MNXR101638_c
   D-mannose + (alpha-D-mannosyl)4-beta-D-mannosyl-diacetylchitobiosyl-L-asparagine (protein) <-> (alpha-D-mannosyl)5-beta-D-mannosyl-diacetylchitobiosyl-L-asparagine (protein) + H2O  (cytosol)

28961. MNXR101644_c
   D-mannose + (alpha-D-mannosyl)5-beta-D-mannosyl-diacetylchitobiosyl-L-asparagine (protein) <-> (alpha-D-mannosyl)6-beta-D-mannosyl-diacetylchitobiosyl-L-asparagine (protein) + H2O  (cytosol)

28962. MNXR101646_c
   D-mannose + (alpha-D-mannosyl)6-beta-D-mannosyl-diacetylchitobiosyl-L-asparagine (protein) <-> (alpha-D-mannosyl)7-beta-D-mannosyl-diacetylchitobiosyl-L-asparagine, isoform A (protein) + H2O  (cytosol)

28963. MNXR101649_c
   D-mannose + (alpha-D-mannosyl)6-beta-D-mannosyl-diacetylchitobiosyl-L-asparagine (protein) <-> (alpha-D-mannosyl)7-beta-D-mannosyl-diacetylchitobiosyl-L-asparagine, isoform A (protein) + H2O  (cytosol)

28964. MNXR101651_c
   D-mannose + (alpha-D-mannosyl)7-beta-D-mannosyl-diacetylchitobiosyl-L-asparagine, isoform A (protein) <-> (alpha-D-mannosyl)8-beta-D-mannosyl-diacetylchitobiosyl-L-asparagine (protein) + H2O  (cytosol)

28965. MNXR101652_c
   D-mannose + (alpha-D-mannosyl)7-beta-D-mannosyl-diacetylchitobiosyl-L-asparagine, isoform B (protein) <-> (alpha-D-mannosyl)8-beta-D-mannosyl-diacetylchitobiosyl-L-asparagine (protein) + H2O  (cytosol)

28966. MNXR101653_c
   D-mannose + (alpha-D-mannosyl)7-beta-D-mannosyl-diacetylchitobiosyl-L-asparagine, isoform C (protein) <-> (alpha-D-mannosyl)8-beta-D-mannosyl-diacetylchitobiosyl-L-asparagine (protein) + H2O  (cytosol)

28967. MNXR159692_c
   4 D-mannose + (alpha-D-mannosyl)4-beta-D-mannosyl-diacetylchitobiosyl-L-asparagine (protein) <-> (alpha-D-mannosyl)8-beta-D-mannosyl-diacetylchitobiosyl-L-asparagine (protein) + 4 H2O  (cytosol)

28968. MNXR97928_c
   Glucose-1,2-(2)[glucose-1,3]-mannose oligosaccharide + (alpha-D-mannosyl)7-beta-D-mannosyl-diacetylchitobiosyl-L-asparagine, isoform A (protein) <-> (alpha-D-Glucosyl)3-(alpha-D-mannosyl)8-beta-D-mannosyl-diacetylchitobiosyl-L-asparagine (protein) + H2O  (cytosol)

28969. MNXR155985_c
   N,N-Diacetylchitobiosyl diphosphodolichol PP-Dol12(-a1)GlcNAc(4-b1)GlcNAc + Protein asparagine <-> Dolichol(12subunits)diphosphate + (alpha-D-Glucosyl)3-(alpha-D-mannosyl)8-beta-D-mannosyl-diacetylchitobiosyl-L-asparagine (protein)  (cytosol)

28970. MNXR155701_c
   Dodecaprenyldiphosphate + NADPH <-> Dolichol(12subunits)diphosphate + NADP(+)  (cytosol)

28971. MNXR132907_c
   3-Hydroxy-7-methoxycoumarin + NADP(+) + H2O <-> 7-ethoxycoumarin + O2 + NADPH  (cytosol)

28972. MNXR132908_c
   umbelliferone + NADP(+) + formaldehyde + H2O <-> 7-ethoxycoumarin + O2 + NADPH  (cytosol)

28973. MNXR132924_c
   H(+) + NADPH + glyceraldehyde <-> NADP(+) + glycerol  (cytosol)

28974. MNXR132928_c
   o-Nitrobenzyl alcohol + NADP(+) <-> H(+) + 2-nitrobenzaldehyde + NADPH  (cytosol)

28975. MNXR133077_c
   2 H(+) + NADH + 2-nitrobenzoate <-> 2-nitrobenzaldehyde + NAD(+) + H2O  (cytosol)

28976. MNXR131734_c
   H(+) + NADH + androst-4-ene-3,17-dione <-> epitestosterone + NAD(+)  (cytosol)

28977. MNXR168917_c
   5beta-dihydroepitestosterone + NADP(+) <-> H(+) + epitestosterone + NADPH  (cytosol)

28978. MNXR131912_c
   H(+) + NADH + (Z)-(4-hydroxyphenyl)acetaldehyde oxime + O2 <-> NAD(+) + 4-hydroxymandelonitrile + 2 H2O  (cytosol)

28979. MNXR132032_c
   H(+) + NADH + D-xylulose 5-phosphate <-> xylitol 5-phosphate + NAD(+)  (cytosol)

28980. MNXR132094_c
   NADH + Unknown <-> o-Methylbenzyl-myo-inositol + NAD(+)  (cytosol)

28981. MNXR132095_c
   NADH + Unknown <-> m-Methylbenzyl-myo-inositol + NAD(+)  (cytosol)

28982. MNXR132096_c
   NADH + Unknown <-> p-Methylbenzyl-myo-inositol + NAD(+)  (cytosol)

28983. MNXR132097_c
   NADH + Unknown <-> trans-Cinnamyl-myo-inositol + NAD(+)  (cytosol)

28984. MNXR132098_c
   NADH + Unknown <-> (2-Naphthyl)methyl-myo-inositol + NAD(+)  (cytosol)

28985. MNXR132112_c
   NADH + N-Carbobenzoxy-6-amino-2-oxohexanoic acid <-> N-Carbobenzoxy-L-oxylysine + NAD(+)  (cytosol)

28986. MNXR132113_c
   N-Carbobenzoxy-6-amino-2-oxohexanoic acid + PEG-NADH <-> N-Carbobenzoxy-L-oxylysine + NAD(+)  (cytosol)

28987. MNXR132115_c
   NADH + S-(3-Oxobutyl)-CoA <-> 3-Hydroxybutyl-CoA + NAD(+)  (cytosol)

28988. MNXR132224_c
   H(+) + NADH + 17beta-hydroxy-5alpha-androstan-3-one <-> androstane-3,17-diol + NAD(+)  (cytosol)

28989. MNXR192160_c
   androstane-3,17-diol + NADP(+) <-> H(+) + 17beta-hydroxy-5alpha-androstan-3-one + NADPH  (cytosol)

28990. MNXR146460_c
   H(+) + testosterone + NADPH <-> NADP(+) + 17beta-hydroxy-5alpha-androstan-3-one  (cytosol)

28991. MNXR133026_c
   (S)-3-methyl-2-oxopentanoate + NADPH <-> 2-Hydroxy-3-methyl-n-valerate + NADP(+)  (cytosol)

28992. MNXR133034_c
   H(+) + (4-hydroxyphenyl)acetaldehyde + NADPH <-> 2-(4-hydroxyphenyl)ethanol + NADP(+)  (cytosol)

28993. MNXR133035_c
   compound 0042658 + NADPH <-> 2-(4-hydroxyphenyl)ethanol + NADP(+)  (cytosol)

28994. MNXR133151_c
   3 H(+) + NADPH + phosphate <-> NADP(+) + phosphite + H2O  (cytosol)

28995. MNXR133164_c
   Trihydroxyvitamin D3 + NADP(+) + H2O <-> 1-beta, 25-Dihydroxyvitamin D3 + O2 + NADPH  (cytosol)

28996. MNXR133174_c
   3-epi-Trihydroxyvitamin D3 + NADP(+) + H2O <-> 3-epi-1-beta, 25-Dihydroxyvitamin D3 + O2 + NADPH  (cytosol)

28997. MNXR133217_c
   Reduced N-ethylmaleimide + NADP(+) <-> N-ethylmaleimide + NADPH  (cytosol)

28998. MNXR178460_c
   N-ethylmaleimide + G6889-MONOMER <-> CPLX0-7716  (cytosol)

28999. MNXR133223_c
   H(+) + testosterone + O2 + NADPH <-> 15beta-Hydroxytestosterone + NADP(+) + H2O  (cytosol)

29000. MNXR133224_c
   H(+) + testosterone + O2 + NADPH <-> 1beta-hydroxytestosterone + NADP(+) + H2O  (cytosol)

29001. MNXR133229_c
   3-epi-Trihydroxyvitamin D3 + NADP(+) + H2O <-> 3-epi-1-alpha, 25-Dihydroxyvitamin D3 + O2 + NADPH  (cytosol)

29002. MNXR133292_c
   1-Fluoro-1-deoxy-D-xylulose 5-phosphate + NADPH <-> 2-C-Fluoromethyl-D-erythritol 4-phosphate + NADP(+)  (cytosol)

29003. MNXR133293_c
   1,2-Dideoxy-D-hexulose 6-phosphate + NADPH <-> 2-C-Ethyl-D-erythritol 4-phosphate + NADP(+)  (cytosol)

29004. MNXR133294_c
   1,1-Difluoro-1-deoxy-D-xylulose 5-phosphate + NADPH <-> 2-C-Difluoromethyl-D-erythritol 4-phosphate + NADP(+)  (cytosol)

29005. MNXR133312_c
   4-Hydroxymethyl-N-methyl-N-(2-phenyl-2H-pyrazol-3-yl)-benzene sulfonamide + NADP(+) + H2O <-> 4-Methyl-N-methyl-N-(2-phenyl-2H-pyrazol-3-yl)-benzene sulfonamide + O2 + NADPH  (cytosol)

29006. MNXR133326_c
   (1-Chloroethenyl)oxirane + NADP(+) + H2O <-> H(+) + O2 + chloroprene + NADPH  (cytosol)

29007. MNXR133354_c
   2-Hydroxynevirapine + NADP(+) + H2O <-> H(+) + nevirapine + O2 + NADPH  (cytosol)

29008. MNXR133375_c
   2 H(+) + (R)-glycerate + NADPH <-> NADP(+) + glyceraldehyde + H2O  (cytosol)

29009. MNXR133376_c
   2 H(+) + nonanoate + NADPH <-> nonanal + NADP(+) + H2O  (cytosol)

29010. MNXR164646_c
   H(+) + CO2 + nonanal + succinate + sulfate <-> 2-oxoglutarate + O2 + nonyl sufate  (cytosol)

29011. MNXR145073_c
   oxidized coenzyme F420-2 + 2 L-glutamate <-> 2-oxoglutarate + L-glutamine + Coenzyme ferredoxin 420-2 (reduced)  (cytosol)

29012. MNXR145919_c
   CO2 + succinate + (5R)-5-hydroxy-L-lysine <-> 2-oxoglutarate + Apo-[carboxylase] + O2  (cytosol)

29013. MNXR145920_c
   CO2 + succinate + Procollagen 5-hydroxy-L-lysine <-> 2-oxoglutarate + Protein lysine + O2  (cytosol)

29014. MNXR146513_c
   dTDP-4-dehydro-6-deoxy-alpha-D-glucose + L-glutamate <-> DTDP-4-amino-4,6-dideoxy-D-galactose + 2-oxoglutarate  (cytosol)

29015. MNXR162936_c
   DTDP-N-acetylviosamine + CoA <-> acetyl-CoA + DTDP-4-amino-4,6-dideoxy-D-galactose  (cytosol)

29016. MNXR120427_c
   dTDP-4-acetyl-alpha-D-ravidosamine + CoA <-> acetyl-CoA + dTDP-D-ravidosamine  (cytosol)

29017. MNXR120441_c
   acetyl-CoA + 6 malonyl-CoA + a soluble [acyl-carrier protein] <-> 6 CO2 + O-[S-(3,5,7,9,11,13-hexaoxotetradecanoyl)pantetheine-4'-phosphoryl]serine residue + 7 CoA  (cytosol)

29018. MNXR120502_c
   YWA1 + a soluble [acyl-carrier protein] + H2O <-> O-[S-(3,5,7,9,11,13-hexaoxotetradecanoyl)pantetheine-4'-phosphoryl]serine residue  (cytosol)

29019. MNXR120520_c
   O-[S-(3,5,7,9,11,13-hexaoxotetradecanoyl)pantetheine-4'-phosphoryl]serine residue <-> a 2,4-dihydroxy 6-(2,4,6-trioxoheptyl)benzoyl-[acp] + H2O  (cytosol)

29020. MNXR186214_c
   NAD(P)+ + 6,8-Dihydroxy-3-[(2S)-2-hydroxy-4-oxopentyl]-1H-isochromen-1-one + ACP <-> NAD(P)H + a 2,4-dihydroxy 6-(2,4,6-trioxoheptyl)benzoyl-[acp]  (cytosol)

29021. MNXR176930_c
   NAD(P)+ + 4-hydroxybutanoate <-> NAD(P)H + succinate semialdehyde  (cytosol)

29022. MNXR176983_c
   7(1)-hydroxychlorophyll a + NAD(P)+ <-> Chlorophyll b + NAD(P)H  (cytosol)

29023. MNXR178534_c
   chlorophyll a + O2 <-> Chlorophyll b + H2O  (cytosol)

29024. MNXR179500_c
   7(1)-hydroxychlorophyll a + O2 + NADPH <-> Chlorophyll b + NADP(+)  (cytosol)

29025. MNXR180118_c
   NADH + Chlorophyll b <-> 7-hydroxy-chlorophyll a + NAD(+)  (cytosol)

29026. MNXR180173_c
   Chlorophyll b + NADPH <-> 7-hydroxy-chlorophyll a + NADP(+)  (cytosol)

29027. MNXR180184_c
   chlorophyll a + O2 + NADPH <-> 7-hydroxy-chlorophyll a + NADP(+) + H2O  (cytosol)

29028. MNXR133378_c
   (2E)-octenal + NADP(+) + H2O <-> 2 H(+) + (2E)-octenoate + NADPH  (cytosol)

29029. MNXR171404_c
   2 H(+) + NADH + (2E)-octenoate <-> (2E)-octenal + NAD(+) + H2O  (cytosol)

29030. MNXR169552_c
   H(+) + (2E)-octenal + NADPH <-> octanal + NADP(+)  (cytosol)

29031. MNXR133156_c
   octanal + 2 2,6-dichloroindophenol + H2O <-> 2 Reduced 2,6-Dichlorophenolindophenol + octanoate  (cytosol)

29032. MNXR133511_c
   orotate + Reduced 2,6-Dichlorophenolindophenol <-> (S)-dihydroorotate + 2,6-dichloroindophenol  (cytosol)

29033. MNXR130378_c
   orotate + ubiquinol-0 <-> (S)-dihydroorotate + ubiquinone-0  (cytosol)

29034. MNXR132657_c
   Reduced acceptor + orotate <-> (S)-dihydroorotate + Acceptor  (cytosol)

29035. MNXR133510_c
   orotate + 6-decylubiquinol <-> (S)-dihydroorotate + 6-decylubiquinone  (cytosol)

29036. MNXR137644_c
   menaquinone-7 + (S)-dihydroorotate <-> orotate + menaquinone-2  (cytosol)

29037. MNXR129521_c
   orotidine 5'-phosphate + imidodiphosphate <-> 5-Phospho-alpha-D-ribose 1-imidodiphosphate + orotate  (cytosol)

29038. MNXR129547_c
   orotidine 5'-phosphate + phosphonoformate <-> 5-Phospho-alpha-D-ribose 1-phosphonoformate + orotate  (cytosol)

29039. MNXR137904_c
   orotate + hydroquinone <-> (S)-dihydroorotate + 1,4-benzoquinone  (cytosol)

29040. MNXR144143_c
   orotate + a menaquinol <-> (S)-dihydroorotate + a menaquinone  (cytosol)

29041. MNXR144456_c
   ubiquinol-2 + orotate <-> (S)-dihydroorotate + ubiquinone-2  (cytosol)

29042. MNXR144884_c
   ubiquinol-8 + orotate <-> (S)-dihydroorotate + ubiquinone-2  (cytosol)

29043. MNXR153338_c
   orotate + menaquinol-6 <-> (S)-dihydroorotate + Menaquinone 6  (cytosol)

29044. MNXR153339_c
   orotate + menaquinol-6 <-> (S)-dihydroorotate + menaquinone-6  (cytosol)

29045. MNXR153342_c
   orotate + Coenzyme ferredoxin 420-2 (reduced) <-> (S)-dihydroorotate + Coenzyme ferredoxin 420-2 (oxidized)  (cytosol)

29046. MNXR153343_c
   oxidized coenzyme F420-2 + (S)-dihydroorotate <-> orotate + Coenzyme ferredoxin 420-2 (reduced)  (cytosol)

29047. MNXR166633_c
   orotate + a quinol <-> (S)-dihydroorotate + a quinone  (cytosol)

29048. MNXR155807_c
   N-carbamoyl-L-aspartate <-> (S)-dihydroorotate + H2O  (cytosol)

29049. MNXR179326_c
   (S)-dihydroorotate <-> N-carbamoyl-L-aspartate  (cytosol)

29050. MNXR180514_c
   2 H(+) + 2 N-carbamoyl-L-aspartate + O2 <-> 2 orotate + 4 H2O  (cytosol)

29051. MNXR180515_c
   5-phospho-alpha-D-ribose 1-diphosphate + orotate <-> diphosphate + CO2 + Uracil Monophosphate  (cytosol)

29052. MNXR180516_c
   ATP + Uracil Monophosphate <-> ADP + Uracil Diphosphate  (cytosol)

29053. MNXR180433_c
   UDP-alpha-D-galactose + 2 d + sn-glycerol 3-phosphate + H2O <-> Uracil Diphosphate + 2 CoA + MGDG + phosphate  (cytosol)

29054. MNXR180434_c
   2 UDP-alpha-D-galactose + 2 d + sn-glycerol 3-phosphate + H2O <-> 2,3-Di-O-acyl-1-O-(6-O-alpha-D-galactosyl-beta-D-galactosyl)-D- glycerol + 2 Uracil Diphosphate + 2 CoA + phosphate  (cytosol)

29055. MNXR173384_c
   beta-D-galactose + MGDG <-> 2,3-Di-O-acyl-1-O-(6-O-alpha-D-galactosyl-beta-D-galactosyl)-D- glycerol + H2O  (cytosol)

29056. MNXR173385_c
   alpha-D-galactose + MGDG <-> 2,3-Di-O-acyl-1-O-(6-O-alpha-D-galactosyl-beta-D-galactosyl)-D- glycerol + H2O  (cytosol)

29057. MNXR182963_c
   UDP + 2,3-Di-O-acyl-1-O-(6-O-alpha-D-galactosyl-beta-D-galactosyl)-D- glycerol <-> UDP-alpha-D-galactose + MGDG  (cytosol)

29058. MNXR170677_c
   N(4)-{beta-D-GlcNAc-(1->2)-[beta-D-GlcNAc-(1->4)]-alpha-D-Man-(1->3)-[beta-D-GlcNAc-(1->2)-[beta-D-GlcNAc-(1->6)]-alpha-D-Man-(1->6)]-beta-D-Man-(1->4)-beta-D-GlcNAcl-(1->4)-beta-D-GlcNAc}-L-asparaginyl-[protein] + 4 UDP-alpha-D-galactose <-> N(4)-{beta-D-Gal-(1->4)-beta-D-GlcNAc-(1->2)-[beta-D-Gal-(1->4)-beta-D-GlcNAc-(1->4)]-alpha-D-Man-(1->3)-[beta-D-Gal-(1->4)-beta-D-GlcNAc-(1->2)-[beta-D-Gal-(1->4)-beta-D-GlcNAc-(1->6)]-alpha-D-Man-(1->6)]-beta-D-Man-(1->4)-beta-D-GlcNAc-(1->4)-beta-D-GlcNAc}-L-asparaginyl-[protein] + 4 UDP  (cytosol)

29059. MNXR170749_c
   UDP + globoside Gb3Cer <-> UDP-alpha-D-galactose + beta-D-galactosyl-(1->4)-beta-D-glucosyl-(1<->1)-ceramide  (cytosol)

29060. MNXR170779_c
   UDP + GalGb3Cer <-> UDP-alpha-D-galactose + globoside Gb3Cer  (cytosol)

29061. MNXR171428_c
   UDP + alpha-D-Gal-(1->4)-beta-D-Gal-(1<->1')-Cer <-> UDP-alpha-D-galactose + beta-D-Gal-(1<->1')-Cer  (cytosol)

29062. MNXR171829_c
   UDP + beta-D-galactosyl-(1->4)-N-acetyl-beta-D-glucosaminyl-(1->3)-beta-D-galactosyl-(1->4)-N-acetyl-beta-D-glucosaminyl-(1->3)-beta-D-galactosyl-(1->4)-beta-D-glucosyl-(1<->1')-ceramide <-> UDP-alpha-D-galactose + a neolactoside IV(3)-beta-GlcNAc-nLc4Cer  (cytosol)

29063. MNXR171830_c
   UDP + beta-D-galactosyl-(1->4)-beta-D-glucosyl-(1<->1)-ceramide <-> UDP-alpha-D-galactose + beta-D-glucosylceramide  (cytosol)

29064. MNXR173065_c
   UDP + 1-monohexosyl-2,3-diacylglycerol <-> UDP-alpha-D-galactose + 1,2-Diacyl-sn-glycerol  (cytosol)

29065. MNXR173103_c
   H(+) + UDP + beta-lactose <-> UDP-alpha-D-galactose + beta-D-glucose  (cytosol)

29066. MNXR173104_c
   H(+) + UDP + beta-lactose <-> UDP-alpha-D-galactose + alpha-D-glucose  (cytosol)

29067. MNXR173455_c
   H(+) + UDP + alpha-lactose <-> UDP-alpha-D-galactose + beta-D-glucose  (cytosol)

29068. MNXR173456_c
   H(+) + UDP + alpha-lactose <-> UDP-alpha-D-galactose + alpha-D-glucose  (cytosol)

29069. MNXR174070_c
   UDP + BETA-D-GALACTOSYL-ETCETERA-GALACTOSAMINY <-> UDP-alpha-D-galactose + CPD-8573  (cytosol)

29070. MNXR174086_c
   UDP + ALPHA-D-GALACTOSYL-ETCETERA-GLUCOSAMINYL <-> UDP-alpha-D-galactose + B-D-Gal-14-B-D-NAcGln-Glglycopeptides  (cytosol)

29071. MNXR174133_c
   UDP + a B antigen <-> UDP-alpha-D-galactose + GLYCOPROTEIN-ETCETERA-GALACTOSE  (cytosol)

29072. MNXR174134_c
   UDP + B-D-Gal-14-B-D-NAcGln-Glglycopeptides <-> UDP-alpha-D-galactose + CPD-8595  (cytosol)

29073. MNXR174137_c
   UDP + 3-alpha-D-Galactosyl-[lipopolysaccharide glucose] <-> UDP-alpha-D-galactose + Lipopolysaccharides  (cytosol)

29074. MNXR174138_c
   UDP + 1-BETA-D-GALACTOSYL-2-2-HYDROXYACYLS <-> UDP-alpha-D-galactose + a 2-(2-hydroxyacyl)sphingosine  (cytosol)

29075. MNXR174139_c
   UDP + D-Galactosyl-12-diacyl-glycerols <-> UDP-alpha-D-galactose + DIACYLGLYCEROL  (cytosol)

29076. MNXR174140_c
   UDP + A-GALACTOSYLCERAMIDE <-> UDP-alpha-D-galactose + Ceramides  (cytosol)

29077. MNXR175464_c
   UDP + CPD-7188 <-> UDP-alpha-D-galactose + CPD-1100  (cytosol)

29078. MNXR175822_c
   UDP + Galactose-beta-13-N-glycans <-> UDP-alpha-D-galactose + N-Glycans  (cytosol)

29079. MNXR176269_c
   UDP + beta-D-galactosyl-(1,4)-N-acetyl-D-galactosaminyl-(1-3)-beta-D-galactosyl-1,4-D-glucosyl-(1&harr,1)-ceramide <-> UDP-alpha-D-galactose + N-acetyl-beta-D-galactosaminyl-(1-3)-beta-D-galactosyl-(1-4)-beta-D-glucosyl-(1&harr,1)-ceramide  (cytosol)

29080. MNXR176271_c
   UDP + Lactosyl-Ceramides <-> UDP-alpha-D-galactose + Glucosyl-Cermaides  (cytosol)

29081. MNXR176319_c
   UDP + Lactotetraosylceramides <-> UDP-alpha-D-galactose + Ceramidetrihexoside  (cytosol)

29082. MNXR176323_c
   UDP + Galactosyl-galactosyl-diacyl-glycerols <-> UDP-alpha-D-galactose + D-Galactosyl-12-diacyl-glycerols  (cytosol)

29083. MNXR176324_c
   H(+) + UDP + 1-18:1-2-16:0-digalactosyldiacylglycerol <-> UDP-alpha-D-galactose + 1-(9Z-octadecenoyl)-2-hexadecanoyl-3-beta-D-galactosyl-sn-glycerol  (cytosol)

29084. MNXR176325_c
   H(+) + UDP + 1-18:2-2-16:2-digalactosyldiacylglycerol <-> UDP-alpha-D-galactose + (2S)-1-O-(7Z,10Z)-hexadecadienoyl-2-O-linoleoyl-3-O-beta-D-galactopyranosyl-sn-glycerol  (cytosol)

29085. MNXR176326_c
   H(+) + UDP + 1-18:3-2-16:3-digalactosyldiacylglycerol <-> UDP-alpha-D-galactose + 1-(9Z,12Z,15Z)-octadecatrienoyl-2-(7Z,10Z,13Z)-hexadecatrienoyl-3-O-(beta-D-galactosyl)-sn-glycerol  (cytosol)

29086. MNXR176327_c
   H(+) + UDP + 1-18:2-2-16:0-digalactosyldiacylglycerol <-> UDP-alpha-D-galactose + 1-(9Z,12Z-octadecadienoyl)-2-hexadecanoyl-3-beta-D-galactosyl-sn-glycerol  (cytosol)

29087. MNXR176328_c
   H(+) + UDP + 1-18:3-2-16:0-digalactosyldiacylglycerol <-> UDP-alpha-D-galactose + 1-(9Z,12Z,15Z-octadecatrienoyl)-2-hexadecanoyl-3-beta-D-galactosyl-sn-glycerol  (cytosol)

29088. MNXR176329_c
   H(+) + UDP + 1-18:3-2-16:1-digalactosyldiacylglycerol <-> UDP-alpha-D-galactose + 1-18:3-2-16:1-monogalactosyldiacylglycerol  (cytosol)

29089. MNXR176330_c
   H(+) + UDP + 1-18:3-2-16:2-digalactosyldiacylglycerol <-> UDP-alpha-D-galactose + 1-18:3-2-16:2-monogalactosyldiacylglycerol  (cytosol)

29090. MNXR176331_c
   H(+) + UDP + 1-18:2-2-16:3-digalactosyldiacylglycerol <-> UDP-alpha-D-galactose + 1-(9Z,12Z-octadecadienoyl)-2-(7Z,10Z,13Z-hexadecatrienoyl)-3-beta-D-galactosyl-sn-glycerol  (cytosol)

29091. MNXR176332_c
   H(+) + UDP + 1-18:0-2-18:1-digalactosyldiacylglycerol <-> UDP-alpha-D-galactose + 1-18:0-2-18:1-monogalactosyldiacylglycerol  (cytosol)

29092. MNXR176333_c
   H(+) + UDP + 1-18:0-2-18:2-digalactosyldiacylglycerol <-> UDP-alpha-D-galactose + 1-18:0-2-18:2-monogalactosyldiacylglycerol  (cytosol)

29093. MNXR176334_c
   H(+) + UDP + 1-18:1-2-18:1-digalactosyldiacylglycerol <-> UDP-alpha-D-galactose + 1-18:1-2-18:1-monogalactosyldiacylglycerol  (cytosol)

29094. MNXR176335_c
   H(+) + UDP + 1-18:0-2-18:3-digalactosyldiacylglycerol <-> UDP-alpha-D-galactose + 1-18:0-2-18:3-monogalactosyldiacylglycerol  (cytosol)

29095. MNXR176336_c
   H(+) + UDP + 1-18:1-2-18:2-digalactosyldiacylglycerol <-> UDP-alpha-D-galactose + 1-18:1-2-18:2-monogalactosyldiacylglycerol  (cytosol)

29096. MNXR176337_c
   H(+) + UDP + 1-18:1-2-18:3-digalactosyldiacylglycerol <-> UDP-alpha-D-galactose + 1-(9Z-octadecenoyl)-2-(9Z,12Z,15Z-octadecatrienoyl)-3-beta-D-galactosyl-sn-glycerol  (cytosol)

29097. MNXR176338_c
   H(+) + UDP + 1-20:0-2-18:3-digalactosyldiacylglycerol <-> UDP-alpha-D-galactose + 1-20:0-2-18:3-monogalactosyldiacylglycerol  (cytosol)

29098. MNXR176339_c
   H(+) + UDP + 1-20:1-2-18:2-digalactosyldiacylglycerol <-> UDP-alpha-D-galactose + 1-20:1-2-18:2-monogalactosyldiacylglycerol  (cytosol)

29099. MNXR176340_c
   H(+) + UDP + 1-20:1-2-18:3-digalactosyldiacylglycerol <-> UDP-alpha-D-galactose + 1-20:1-2-18:3-monogalactosyldiacylglycerol  (cytosol)

29100. MNXR176341_c
   H(+) + UDP + 1-20:2-2-18:2-digalactosyldiacylglycerol <-> UDP-alpha-D-galactose + 1-20:2-2-18:2-monogalactosyldiacylglycerol  (cytosol)

29101. MNXR176342_c
   H(+) + UDP + 1-20:2-2-18:3-digalactosyldiacylglycerol <-> UDP-alpha-D-galactose + 1-20:2-2-18:3-monogalactosyldiacylglycerol  (cytosol)

29102. MNXR176343_c
   H(+) + UDP + 1-(8Z,11Z,14Z-eicosatrienoyl)-2-(9Z,12Z,15Z-octadecatrienoyl)-3-[alpha-D-galactosyl-(1->6)-beta-D-galactosyl]-sn-glycerol <-> UDP-alpha-D-galactose + 1-(8Z,11Z,14Z-eicosatrienoyl)-2-(9Z,12Z,15Z-octadecatrienoyl)-3-beta-D-galactosyl-sn-glycerol  (cytosol)

29103. MNXR176409_c
   UDP + Xyloglucans-Galactose-2 <-> UDP-alpha-D-galactose + Xyloglucans-Xylose  (cytosol)

29104. MNXR176410_c
   UDP + Xyloglucans-Galactose-23 <-> UDP-alpha-D-galactose + Xyloglucans-Galactose-2  (cytosol)

29105. MNXR176411_c
   UDP + Xyloglucans-Galactose-23 <-> UDP-alpha-D-galactose + Xyloglucans-Galactose-3  (cytosol)

29106. MNXR177474_c
   UDP + Xyloglucans-Galactose-3 <-> UDP-alpha-D-galactose + Xyloglucans-Xylose  (cytosol)

29107. MNXR178454_c
   UDP-alpha-D-glucose + UDP-alpha-D-galactose + UDP-alpha-D-glucuronate + GDP-beta-L-fucose <-> colanic acid  (cytosol)

29108. MNXR177694_c
   MLPS <-> colanic acid + lipid A-core oligosaccharide (E. coli K-12 core type with D-GlcNAc)  (cytosol)

29109. MNXR123254_c
   di-trans,octa-cis-undecaprenyl diphosphate + lipid A-core oligosaccharide (E. coli K-12 core type with D-GlcNAc) <-> lipid A-core 1-diphosphate + di-trans,octa-cis-undecaprenyl phosphate  (cytosol)

29110. MNXR144000_c
   di-trans,octa-cis-undecaprenyl diphosphate + a peptidoglycan-minor wall teichoic acid complex (B. subtilis 168) + di-trans,octa-cis-undecaprenyl phosphate <-> a polyisoprenyl-minor wall teichoic acid (B. subtilis 168) + di-trans-octa-cis-undecaprenyl diphospho-[N-acetyl-alpha-D-glucosaminyl-(1->4)]-N-acetyl-alpha-D-muramoyl-L-alanyl-D-glutamyl-meso-2,6-diaminopimeloyl-D-alanyl-D-alanine + H2O  (cytosol)

29111. MNXR186638_c
   di-trans,octa-cis-undecaprenyl diphosphate + a peptidoglycan-minor wall teichoic acid complex (B. subtilis 168) + di-trans,octa-cis-undecaprenyl phosphate <-> a polyisoprenyl-minor wall teichoic acid (B. subtilis 168) + GlcNAc-(1->4)-MurNAc-pentapeptide-diphosphoundecaprenol + H2O  (cytosol)

29112. MNXR177700_c
   H(+) + a peptidoglycan dimer (meso-diaminopimelate containing) + di-trans,octa-cis-undecaprenyl diphosphate <-> 2 GlcNAc-(1->4)-MurNAc-pentapeptide-diphosphoundecaprenol  (cytosol)

29113. MNXR179250_c
   di-trans,octa-cis-undecaprenyl diphosphate + peptidoglycan subunit of Salmonella <-> GlcNAc-(1->4)-MurNAc-pentapeptide-diphosphoundecaprenol  (cytosol)

29114. MNXR183581_c
   di-trans,octa-cis-undecaprenyl diphosphate <-> GlcNAc-(1->4)-MurNAc-pentapeptide-diphosphoundecaprenol  (cytosol)

29115. MNXR184523_c
   di-trans,octa-cis-undecaprenyl diphosphate + a peptidoglycan-teichuronic acid complex (B. subtilis 168) + di-trans,octa-cis-undecaprenyl phosphate <-> a polyisoprenyl-wall teichuronic acid (B. subtilis 168) + GlcNAc-(1->4)-MurNAc-pentapeptide-diphosphoundecaprenol + H2O  (cytosol)

29116. MNXR144001_c
   di-trans,octa-cis-undecaprenyl diphosphate + a peptidoglycan-teichuronic acid complex (B. subtilis 168) + di-trans,octa-cis-undecaprenyl phosphate <-> a polyisoprenyl-wall teichuronic acid (B. subtilis 168) + di-trans-octa-cis-undecaprenyl diphospho-[N-acetyl-alpha-D-glucosaminyl-(1->4)]-N-acetyl-alpha-D-muramoyl-L-alanyl-D-glutamyl-meso-2,6-diaminopimeloyl-D-alanyl-D-alanine + H2O  (cytosol)

29117. MNXR185547_c
   beta-D-GlcA-(1->4)-beta-D-GlcA-(1->3)-alpha-D-GalNAc-(1->6)-alpha-D-GalNAc-diphospho-ditrans,octacis-undecaprenol <-> 2 di-trans,octa-cis-undecaprenyl diphosphate + a polyisoprenyl-wall teichuronic acid (B. subtilis 168)  (cytosol)

29118. MNXR118021_c
   di-trans,octa-cis-undecaprenyl diphosphate + a 3-O-[alpha-D-glucosyl-(1->3)-N,N'-diacetyl-beta-D-bacillosaminyl]-(Ser)-[protein] <-> a [protein]-L-serine + alpha-D-glucosyl-(1->3)-N,N'-diacetyl-alpha-D-bacillosaminyl-diphospho-di-trans,octa-cis-undecaprenol  (cytosol)

29119. MNXR115206_c
   a [protein] L-serine phosphate + ADP <-> ATP + a [protein]-L-serine  (cytosol)

29120. MNXR117214_c
   N-acetyl-D-glucosamine + a [protein]-L-serine <-> an N-acetyl-beta-D-glucosaminyl-L-serine-[glycoprotein] + H2O  (cytosol)

29121. MNXR118020_c
   tri-trans,hepta-cis-undecaprenyl diphosphate + a 3-O-[beta-D-galactosyl-(1->4)-alpha-D-galactosyl-(1->3)-N,N'-diacetyl-beta-D-bacillosaminyl]-(Ser)-[protein] <-> a [protein]-L-serine + beta-D-galactosyl-(1->4)-alpha-D-galactosyl-(1->3)-N,N'-diacetyl-alpha-D-bacillosaminyl-diphospho-di-trans,octa-cis-undecaprenol  (cytosol)

29122. MNXR123078_c
   a [protein] L-serine phosphate + H2O <-> a [protein]-L-serine + phosphate  (cytosol)

29123. MNXR148118_c
   O(3)-(beta-D-xylosyl)-L-serine residue + C80 dolichol phosphate <-> a [protein]-L-serine + dolichyl D-xylosyl phosphate  (cytosol)

29124. MNXR149164_c
   a [protein]-L-serine <-> D-serine residue  (cytosol)

29125. MNXR175228_c
   Protein-L-serines <-> D-serine residue  (cytosol)

29126. MNXR188063_c
   Protein-L-serines + dolichyl D-xylosyl phosphate <-> O(3)-(beta-D-xylosyl)-L-serine residue + C80 dolichol phosphate  (cytosol)

29127. MNXR174152_c
   UDP + O(3)-(beta-D-xylosyl)-L-serine residue <-> UDP-alpha-D-xylose + Core-Protein-L-Serine  (cytosol)

29128. MNXR152446_c
   UDP + quercetin 3-O-[beta-D-xylosyl-(1->2)-beta-D-glucoside] <-> UDP-alpha-D-xylose + quercetin 3-O-beta-D-glucoside  (cytosol)

29129. MNXR152447_c
   H(+) + UDP + quercetin 3-O-[beta-D-xylosyl-(1->2)-beta-D-glucoside] <-> UDP-alpha-D-xylose + quercetin 3-O-beta-D-glucofuranoside  (cytosol)

29130. MNXR164148_c
   UDP + a beta-D-GlcNAc-(1->2)-alpha-D-Man-(1->3)-[alpha-D-Man-(1->3)-[alpha-D-Man-(1->6)]-alpha-D-Man-(1->6)]-[beta-D-Xyl-(1->2)]-beta-D-Man-(1->4)-beta-D-GlcNAc-(1->4)-alpha-D-GlcNAc-N-Asn-[protein] <-> UDP-alpha-D-xylose + N(4)-{beta-D-GlcNAc-(1->2)-alpha-D-Man-(1->3)-[alpha-D-Man-(1->3)-[alpha-D-Man-(1->6)]-alpha-D-Man-(1->6)]-beta-D-Man-(1->4)-beta-D-GlcNAc-(1->4)-beta-D-GlcNAc}-L-Asn residue  (cytosol)

29131. MNXR164149_c
   UDP + a beta-D-GlcNAc-(1->2)-alpha-D-Man-(1->3)-[alpha-D-Man-(1->6)]-[beta-D-Xyl-(1->2)]-beta-D-Man-(1->4)-beta-D-GlcNAc-(1->4)-beta-D-GlcNAc-N-Asn-[protein] <-> UDP-alpha-D-xylose + N(4)-{beta-D-GlcNAc-(1->2)-alpha-D-Man-(1->3)-[alpha-D-Man-(1->6)]-beta-D-Man-(1->4)-beta-D-GlcNAc-(1->4)-beta-D-GlcNAc}-L-Asn residue  (cytosol)

29132. MNXR164306_c
   UDP + a 3-O-[beta-Xyl-(1->4)-(Rbo5P)2-3-betaGalNAc-(1->3)-betaGlucNAc-(1->4)-(P6)-O-alphaMan]-Ser/Thr-[protein] <-> UDP-alpha-D-xylose + a 3-O-[Rib-ol-P-Rib-ol-P-3-beta-D-GalNAc-(1->3)-beta-D-GlcNAc-(1->4)-O-6-P-alpha-D-Man]-Ser/Thr-[protein]  (cytosol)

29133. MNXR164308_c
   UDP + a 3-O-[alpha-Xyl-(1->3)-beta-GlcA(1->4)-beta-Xyl-(1->4)-(Rbo5P)2-3-betaGalNAc-(1->3)-betaGlucNAc-(1->4)-(P6)-O-alphaMan]-Ser/Thr-[protein] <-> UDP-alpha-D-xylose + a 3-O-[beta-GlcA(1->4)-beta-Xyl-(1->4)-(Rbo5P)2-3-betaGalNAc-(1->3)-betaGlucNAc-(1->4)-(P6)-O-alphaMan]-Ser/Thr-[protein]  (cytosol)

29134. MNXR165274_c
   H(+) + UDP + tomatine <-> UDP-alpha-D-xylose + beta1-tomatine  (cytosol)

29135. MNXR165319_c
   H(+) + UDP + gentisate 5-O-beta-D-xylopyranoside <-> UDP-alpha-D-xylose + 2,5-dihydroxybenzoate  (cytosol)

29136. MNXR165321_c
   H(+) + UDP + eugenol beta-primeveroside <-> UDP-alpha-D-xylose + eugenyl-O-beta-D-glucopyranoside  (cytosol)

29137. MNXR165322_c
   H(+) + UDP + Gaultherin <-> UDP-alpha-D-xylose + 2-Methoxycarbonylphenyl beta-D-glucopyranoside  (cytosol)

29138. MNXR165323_c
   H(+) + UDP + guaiacol O-beta-D-xylopyranosyl-(1->6)-O-beta-D-glucopyranoside <-> UDP-alpha-D-xylose + guaiacol O-beta-D-glucopyranoside  (cytosol)

29139. MNXR165415_c
   N(4)-{beta-D-GlcNAc-(1->2)-alpha-D-Man-(1->3)-[beta-D-GlcNAc-(1->2)-alpha-D-Man-(1->6)]-beta-D-Man-(1->4)-beta-D-GlcNAc-(1->4)-beta-D-GlcNAc}-L-asparaginyl-[protein] + UDP-alpha-D-xylose <-> N(4)-{beta-D-GlcNAc-(1->2)-alpha-D-Man-(1->3)-[beta-D-GlcNAc-(1->2)-alpha-D-Man-(1->6)]-[beta-D-Xyl-(1->2)]-beta-D-Man-(1->4)-beta-D-GlcNAcl-(1->4)-beta-D-GlcNAc}-L-asparaginyl-[protein] + UDP  (cytosol)

29140. MNXR165722_c
   [(1->4)-beta-D-xylan](n) + UDP-alpha-D-xylose <-> [(1->4)-beta-D-xylan](n+1) + UDP  (cytosol)

29141. MNXR165731_c
   3-O-[(D-ribitylphospho)2-3-N-acetyl-beta-D-galactosaminyl-(1->3)-N-acetyl-beta-D-glucosaminyl-(1->4)-O-6-phospho-alpha-D-mannosyl]-L-seryl-[protein] + UDP-alpha-D-xylose <-> 3-O-[beta-D-xylosyl-(1->4)-(D-ribitylphospho)2-3-N-acetyl-beta-D-galactosaminyl-(1->3)-N-acetyl-beta-D-glucosaminyl-(1->4)-O-6-phospho-alpha-D-mannosyl]-L-seryl-[protein] + UDP  (cytosol)

29142. MNXR166039_c
   UDP + a flavonol 3-O-[beta-D-xylosyl-(1->2)-beta-D-glycoside] <-> UDP-alpha-D-xylose + a flavonol 3-O-glycoside  (cytosol)

29143. MNXR166238_c
   3-O-[alpha-D-xylosyl-(1->3)-beta-D-glucosyl]-L-seryl-[EGF-like domain protein] + UDP-alpha-D-xylose <-> 3-O-[alpha-D-xylosyl-(1->3)-alpha-D-xylosyl-(1->3)-beta-D-glucosyl]-L-seryl-[EGF-like domain protein] + UDP  (cytosol)

29144. MNXR170632_c
   3-O-(beta-D-glucosyl)-L-seryl-[EGF-like domain protein] + UDP-alpha-D-xylose <-> 3-O-[alpha-D-xylosyl-(1->3)-beta-D-glucosyl]-L-seryl-[EGF-like domain protein] + UDP  (cytosol)

29145. MNXR170999_c
   3-O-[(D-ribitylphospho)2-3-N-acetyl-beta-D-galactosaminyl-(1->3)-N-acetyl-beta-D-glucosaminyl-(1->4)-O-6-phospho-alpha-D-mannosyl]-L-threonyl-[protein] + UDP-alpha-D-xylose <-> 3-O-[beta-D-xylosyl-(1->4)-(D-ribitylphospho)2-3-N-acetyl-beta-D-galactosaminyl-(1->3)-N-acetyl-beta-D-glucosaminyl-(1->4)-O-6-phospho-alpha-D-mannosyl]-L-threonyl-[protein] + UDP  (cytosol)

29146. MNXR174159_c
   UDP + a beta-D-GlcNAc-(1->2)-alpha-D-Man-(1->3)-[beta-D-GlcNAc-(1->2)-alpha-D-Man-(1->6)]-[beta-D-Xyl-(1->2)]-beta-D-Man-(1->4)-beta-D-GlcNAc-(1->4)-beta-D-GlcNAc}-N-Asn-[protein] <-> UDP-alpha-D-xylose + GnGn-GP  (cytosol)

29147. MNXR176408_c
   2 UDP + Xyloglucans-Xylose <-> 2 UDP-alpha-D-xylose + GXGG-Xyloglucans  (cytosol)

29148. MNXR177473_c
   UDP + GXGG-Xyloglucans <-> UDP-alpha-D-xylose + 1-4-beta-D-Glucan  (cytosol)

29149. MNXR177504_c
   UDP + Xylogalacturonan <-> UDP-alpha-D-xylose + 1-4-alpha-D-galacturonosyl  (cytosol)

29150. MNXR178080_c
   UDP + Xyloglucan-Xylosyl-Residue <-> UDP-alpha-D-xylose + Xyloglucans  (cytosol)

29151. MNXR180020_c
   UDP + (GlcNAc)4(Man)3(Xyl)1(Asn)1 <-> UDP-alpha-D-xylose + (GlcNAc)4(Man)3(Asn)1  (cytosol)

29152. MNXR182432_c
   UDP + (1, 4-beta-D-xylan)n <-> UDP-alpha-D-xylose + 14-BETA-D-XYLANS  (cytosol)